Cell wall biosynthesis in Enterococcus faecalis UAA905
Subsystem of AGORA2 Enterococcus faecalis UAA905, a genome-scale metabolic model of Enterococcus faecalis UAA905, version 2.01. It holds 64 reactions and 31 genes.

1. CDP-glycerol polyglycerophosphate glycerophosphotransferase (CDPGLYCGPT)
   N-Acetyl-beta-D-mannosaminyl-1,4-N-acetyl-D- glucosaminyldiphosphoundecaprenol + 45 CDPglycerol ⇌ 45 CMP + 45 H+ + Prenol-45n teichoic acid  (cytosol)
   Genes: SCO_RS13775 and SCO_RS09075
   MetaNetX MNXR28650

2. D-alanine-polyphosphoribitol ligase (ALAPGPL)
   45 D-alanine + 45 ATP + Prenol-45n teichoic acid → 45 AMP + 45 H2O + 45 Diphosphate + Prenol-45n teichoic acid-alanine substituted  (cytosol)
   Genes: SCO_RS14790 and SCO_RS14795 and SCO_RS14785 and SCO_RS14800
   MetaNetX MNXR28649

3. Teichoic acid D-alanine substituted export (TECAAE)
   Peptidoglycan polymer (n-1 subunits) + Prenol-45n teichoic acid-alanine substituted ⇌ glycerol teichoic acid (n=45), linked, D-ala substituted + Undecaprenyl phosphate  (cytosol)
   Genes: (SCO_RS12825 or SCO_RS13735) and (SCO_RS13740 or SCO_RS12820)
   MetaNetX MNXR28654

4. UDP-N-acetylglucosamine:undecaprenylphosphate N-acetylglucosamine -1-phosphate transferase (ACGAMT), EC 2.7.8.33
   UDP-N-acetyl-alpha-D-glucosamine(2-) + Undecaprenyl phosphate → UMP + Undecaprenyl diphospho N-acetyl-glucosamine  (cytosol)
   Genes: SCO_RS12880
   MetaNetX MNXR81467

5. Minor teichoic acid synthesis (n=30) (TECA4S)
   H2O + 30 UDP-N-acetyl-D-galactosamine(2-) + 30 UDPglucose ⇌ minor teichoic acid (acetylgalactosamine glucose phosphate, n=30) + 30 UDP + 30 UMP  (cytosol)
   MetaNetX MNXR84311

6. phospho-N-acetylmuramoyl-pentapeptide-transferase (gamma-glutamate) (PAPPT2), EC 2.7.8.13
   UDP-N-acetylmuramoyl-L-alanyl-gamma-D-glutamyl-L-lysyl-D-alanyl-D-alanine + Undecaprenyl phosphate → Undecaprenyl-diphospho-N-acetylmuramoyl-L-alanyl-gamma-D-glutamyl-L-lysyl-D-alanyl-D-alanine + UMP  (cytosol)
   Genes: SCO_RS07505
   MetaNetX MNXR55822

7. UDP-N-acetylglucosamine-N-acetylmuramyl-(pentapeptide)pyrophosphoryl-undecaprenol N-acetylglucosamine transferase (UAGPT2), EC 2.4.1.227
   Undecaprenyl-diphospho-N-acetylmuramoyl-L-alanyl-gamma-D-glutamyl-L-lysyl-D-alanyl-D-alanine + UDP-N-acetyl-alpha-D-glucosamine(2-) → H+ + Undecaprenyl-diphospho-N-acetylmuramoyl-(N-acetylglucosamine)-L-alanyl-gamma-D-glutamyl-L-lysyl-D-alanyl-D-alanine + UDP  (cytosol)
   Genes: SCO_RS07515
   MetaNetX MNXR55984

8. glutamine synthetase (uaaGgla) (GLNSP2), EC 6.3.1.2
   ATP + Ammonium + Undecaprenyl-diphospho-N-acetylmuramoyl-(N-acetylglucosamine)-L-alanyl-gamma-D-glutamyl-L-lysyl-D-alanyl-D-alanine → ADP + H+ + phosphate + Undecaprenyl-diphospho-N-acetylmuramoyl-(N-acetylglucosamine)-L-alanyl-D-isoglutaminyl-L-lysyl-D-alanyl-D-alanine  (cytosol)
   Genes: SCO_RS12705
   MetaNetX MNXR83020

9. phospho-N-acetylmuramoyl-pentapeptide-transferase (meso-2,6-diaminopimelate) (PAPPT3), EC 2.7.8.13
   Undecaprenyl phosphate + UDP-N-acetylmuramoyl-L-alanyl-D-glutamyl-meso-2,6-diaminopimeloyl-D-alanyl-D-alanine → Undecaprenyl-diphospho-N-acetylmuramoyl-L-alanyl-D-glutamyl-meso-2,6-diaminopimeloyl-D-alanyl-D-alanine + UMP  (cytosol)
   Genes: SCO_RS07505
   MetaNetX MNXR4101

10. UDP-N-acetylglucosamine-N-acetylmuramyl-(pentapeptide)pyrophosphoryl-undecaprenol N-acetylglucosamine transferase (UAGPT3), EC 2.4.1.227
   UDP-N-acetyl-alpha-D-glucosamine(2-) + Undecaprenyl-diphospho-N-acetylmuramoyl-L-alanyl-D-glutamyl-meso-2,6-diaminopimeloyl-D-alanyl-D-alanine → H+ + Undecaprenyl-diphospho-N-acetylmuramoyl-(N-acetylglucosamine)-L-ala-D-glu-meso-2,6-diaminopimeloyl-D-ala-D-ala + UDP  (cytosol)
   Genes: SCO_RS07515
   MetaNetX MNXR55985

11. glutamine synthetase (uaagmda) (GLNSP3), EC 6.3.1.2
   ATP + Ammonium + Undecaprenyl-diphospho-N-acetylmuramoyl-(N-acetylglucosamine)-L-ala-D-glu-meso-2,6-diaminopimeloyl-D-ala-D-ala → ADP + H+ + phosphate + Undecaprenyl-diphospho-N-acetylmuramoyl-(N-acetylglucosamine)-L-alanyl-D-glutaminyl-meso-2,6-diaminopimeloyl-D-alanyl-D-alanine  (cytosol)
   Genes: SCO_RS12705
   MetaNetX MNXR83021

12. Peptidoglycan subunit synthesis (PEPGLY)
   Peptidoglycan polymer (n-1 subunits) + H+ + Undecaprenyl-diphospho-N-acetylmuramoyl-(N-acetylglucosamine)-L-ala-D-glu-meso-2,6-diaminopimeloyl-D-ala-D-ala → Peptidoglycan polymer (n subunits) + CO2 + Undecaprenyl diphosphate  (cytosol)
   Genes: SCO_RS05660 or SCO_RS08955 or SCO_RS11480
   MetaNetX MNXR67415

13. undecaprenyl-diphosphatase (UDCPDP), EC 3.6.1.27
   H2O + Undecaprenyl diphosphate → H+ + phosphate + Undecaprenyl phosphate  (cytosol)
   Genes: SCO_RS13535
   MetaNetX MNXR55989

14. Teichoic acid glucose substituted export (TECAGE)
   Peptidoglycan polymer (n-1 subunits) + Prenol-45n teichoic acid-glucose substituted ⇌ glycerol teichoic acid (n=45), linked, glucose substituted + Undecaprenyl phosphate  (cytosol)
   Genes: (SCO_RS12825 or SCO_RS13735) and (SCO_RS12820 or SCO_RS13740)
   MetaNetX MNXR28653

15. Teichoic acid unsubstituted export (TECAUE)
   Peptidoglycan polymer (n-1 subunits) + Prenol-45n teichoic acid ⇌ glycerol teichoic acid (n=45), linked, unsubstituted + Undecaprenyl phosphate  (cytosol)
   Genes: (SCO_RS12825 or SCO_RS13735) and (SCO_RS13740 or SCO_RS12820)
   MetaNetX MNXR28652

16. Polyglycerol-phosphate alpha-glucosyltransferase (PGPGT)
   Prenol-45n teichoic acid + 45 UDPglucose ⇌ 45 H+ + Prenol-45n teichoic acid-glucose substituted + 45 UDP  (cytosol)
   MetaNetX MNXR80491

17. Ethanolamine ammonia-lyase (ETHAAL), EC 4.3.1.7
   Ethanolamine → Acetaldehyde + Ammonium  (cytosol)
   Genes: SCO_RS10955 or SCO_RS10950
   Rhea 15316; KEGG R00749; MetaNetX MNXR97968

18. glucosamine-1-phosphate N-acetyltransferase (G1PACT), EC 2.3.1.157
   Acetyl-CoA + D-Glucosamine 1-phosphate → N-Acetyl-D-glucosamine 1-phosphate + CoA + H+  (cytosol)
   Genes: 1157374.3.118_5_4.peg
   MetaNetX MNXR2417

19. glutamine synthetase (uaaAgld) (GLNSP1), EC 6.3.1.2
   ATP + Ammonium + Undecaprenyl-diphospho-N-acetylmuramoyl-(N-acetylglucosamine)-L-alanyl-D-glutamyl-L-lysyl-D-alanyl-D-alanine → ADP + H+ + phosphate + Undecaprenyl-diphospho-N-acetylmuramoyl-(N-acetylglucosamine)-L-alanyl-D-glutaminyl-L-lysyl-D-alanyl-D-alanine  (cytosol)
   Genes: SCO_RS12705
   MetaNetX MNXR83019

20. Hexadecanoyl(palmitoyl)-glycerol-3-phosphate O-acyltransferase (HDG3PACT)
   Glycerol 3-phosphate + fa6coa,Iso-C16:0 CoA Isohexadecanoyl-CoA ⇌ 1-hexadecanoyl-sn-glycerol 3-phosphate + CoA  (cytosol)
   Genes: SCO_RS16140 and SCO_RS11010
   MetaNetX MNXR80496

21. isoheptadecanoyl-UDP-glucosyltransferase (monoglucosyl) (IHDUDPMG)
   1,2-Diisoheptadecanoyl-sn-glycerol + UDPglucose ⇌ H+ + Monoglucosyl-1,2 diisoheptadecanoylglycerol + UDP  (cytosol)
   MetaNetX MNXR80528

22. isoheptadecanoyl-UDP-glucosyltransferase (diglucosyl) (IHDUDPG)
   Monoglucosyl-1,2 diisoheptadecanoylglycerol + UDPglucose ⇌ Diglucosyl-1,2 diisoheptadecanoylglycerol + H+ + UDP  (cytosol)
   MetaNetX MNXR80519

23. isoheptadecanoyl-lipoteichoic acid synthesis (n=24), linked, unsubstituted (TECA1SI17), EC 2.7.8.12
   24 CDPglycerol + Diglucosyl-1,2 diisoheptadecanoylglycerol ⇌ 24 CMP + 24 H+ + Isoheptadecanoyllipoteichoic acid (n=24), linked, unsubstituted  (cytosol)
   Genes: SCO_RS13775
   MetaNetX MNXR28749

24. Isoheptadecanoyl-lipoteichoic acid synthesis n=24 linked glucose substituted (TECA2SI17)
   Isoheptadecanoyllipoteichoic acid (n=24), linked, unsubstituted + 24 UDPglucose ⇌ 24 H+ + Isoheptadecanoyllipoteichoic acid (n=24), linked, glucose substituted + 24 UDP  (cytosol)
   MetaNetX MNXR80537

25. Isoheptadecanoyl-lipoteichoic acid synthesis n=24 unlinked D-alanine substituted (TECA3SI17)
   24 D-alanine + 24 ATP + Isoheptadecanoyllipoteichoic acid (n=24), linked, unsubstituted → 24 AMP + 24 H2O + Isoheptadecanoyllipoteichoic acid (n=24), linked, D-alanine substituted + 24 Diphosphate  (cytosol)
   Genes: SCO_RS14785
   MetaNetX MNXR28776

26. isoheptadecanoyl-lipoteichoic acid synthesis (n=24), linked, N-acetylglucosamine substituted (TECA5SI17), EC 2.7.8.-
   Isoheptadecanoyllipoteichoic acid (n=24), linked, unsubstituted + 24 UDP-N-acetyl-alpha-D-glucosamine(2-) ⇌ 24 H+ + Isoheptadecanoyllipoteichoic acid (n=24), linked, N-acetyl-D-glucosamine + 24 UDP  (cytosol)
   Genes: SCO_RS12880
   MetaNetX MNXR67457

27. phosphoglucosamine mutase (PGAMT), EC 5.4.2.10
   D-Glucosamine 1-phosphate ⇌ D-Glucosamine 6-phosphate  (cytosol)
   Genes: 1157374.3.1852_3.peg or 1157374.3.2007_3.peg or 1157374.3.465_3.peg
   MetaNetX MNXR4183

28. Stearoyl-glycerol-3-phosphate O-acyltransferase (SGAT)
   Glycerol 3-phosphate + Stearoyl-CoA (n-C18:0CoA) → 1-octadecanoyl-sn-glycerol 3-phosphate + CoA  (cytosol)
   Genes: SCO_RS16140 and SCO_RS11010
   MetaNetX MNXR92341

29. Stearoyl-UDP-glucosyltransferase monoglucosyl (SUDPMGT)
   1,2-Diacyl-sn-glycerol (dioctadecanoyl, n-C18:0) + UDPglucose → H+ + Monoglucosyl-1,2 distearoylglycerol + UDP  (cytosol)
   MetaNetX MNXR94335

30. Stearoyl-UDP-glucosyltransferase diglucosyl (SUDPDGT)
   Monoglucosyl-1,2 distearoylglycerol + UDPglucose → Diglucosyl-1,2 distearoylglycerol + H+ + UDP  (cytosol)
   MetaNetX MNXR80518

31. stearoyl-lipoteichoic acid synthesis (n=24), linked, unsubstituted (TECA1S180), EC 2.7.8.12
   24 CDPglycerol + Diglucosyl-1,2 distearoylglycerol ⇌ 24 CMP + 24 H+ + Stearoyllipoteichoic acid (n=24), linked, unsubstituted  (cytosol)
   Genes: SCO_RS13775
   MetaNetX MNXR28748

32. Stearoyl-lipoteichoic acsd synthesis n=24 linked glucose substituted (TECA2S180)
   Stearoyllipoteichoic acid (n=24), linked, unsubstituted + 24 UDPglucose ⇌ 24 H+ + Stearoyllipoteichoic acid (n=24), linked, glucose substituted + 24 UDP  (cytosol)
   MetaNetX MNXR80536

33. Stearoyl-lipoteichoic acid synthesis n=24 unlinked D-alanine substituted (TECA3S180)
   24 D-alanine + 24 ATP + Stearoyllipoteichoic acid (n=24), linked, unsubstituted → 24 AMP + 24 H2O + 24 Diphosphate + Stearoyllipoteichoic acid (n=24), linked, D-alanine substituted  (cytosol)
   Genes: SCO_RS14785
   MetaNetX MNXR28775

34. stearoyl-lipoteichoic acid synthesis (n=24), linked, N-acetylglucosamine substituted (TECA5S180), EC 2.7.8.-
   Stearoyllipoteichoic acid (n=24), linked, unsubstituted + 24 UDP-N-acetyl-alpha-D-glucosamine(2-) ⇌ 24 H+ + Stearoyllipoteichoic acid (n=24), linked, N-acetyl-D-glucosamine + 24 UDP  (cytosol)
   Genes: SCO_RS12880
   MetaNetX MNXR67456

35. Tetradecanoyl-CoA(myristoyl)-glycerol-3-phosphate O-acyltransferase (TDG3PACT)
   Glycerol 3-phosphate + Tetradecanoyl-CoA (n-C14:0CoA) ⇌ 1-tetradecanoyl-sn-glycerol 3-phosphate + CoA  (cytosol)
   Genes: SCO_RS11010 and SCO_RS16140
   MetaNetX MNXR28660

36. DTDP-4-Dehydrorhamnose 3, 5-Epimerase (TDPDRE), EC 5.1.3.13
   dTDP-4-dehydro-6-deoxy-alpha-D-glucose(2-) → dTDP-4-dehydro-6-deoxy-L-mannose(2-)  (cytosol)
   Genes: SCO_RS12855
   MetaNetX MNXR74752

37. myristoyl-lipoteichoic acid synthesis (n=24), linked, unsubstituted (TECA1S140), EC 2.7.8.12
   24 CDPglycerol + Diglucosyl-1,2 dimyristoylglycerol ⇌ 24 CMP + 24 H+ + Myristoyllipoteichoic acid (n=24), linked, unsubstituted  (cytosol)
   Genes: SCO_RS13775
   MetaNetX MNXR28747

38. Myristoyl-lipoteichoic acid synthesis n=24 unlinked D-alanine substituted (TECA3S140)
   24 D-alanine + 24 ATP + Myristoyllipoteichoic acid (n=24), linked, unsubstituted → 24 AMP + 24 H2O + Myristoyllipoteichoic acid (n=24), linked, D-alanine substituted + 24 Diphosphate  (cytosol)
   Genes: SCO_RS14785
   MetaNetX MNXR94336

39. myristoyl-lipoteichoic acid synthesis (n=24), linked, N-acetylglucosamine substituted (TECA5S140), EC 2.7.8.-
   Myristoyllipoteichoic acid (n=24), linked, unsubstituted + 24 UDP-N-acetyl-alpha-D-glucosamine(2-) ⇌ 24 H+ + Myristoyllipoteichoic acid (n=24), linked, N-acetyl-D-glucosamine + 24 UDP  (cytosol)
   Genes: SCO_RS12880
   MetaNetX MNXR67455

40. palmitoyl-lipoteichoic acid synthesis (n=24), linked, unsubstituted (TECA1S160), EC 2.7.8.12
   24 CDPglycerol + Diglucosyl-1,2 dipalmitoylglycerol ⇌ 24 CMP + 24 H+ + Palmitoyllipoteichoic acid (n=24), linked, unsubstituted  (cytosol)
   Genes: SCO_RS13775
   MetaNetX MNXR28746

41. Palmitoyl-lipoteichoic acid synthesis n=24 unlinked D-alanine substituted (TECA3S160)
   24 D-alanine + 24 ATP + Palmitoyllipoteichoic acid (n=24), linked, unsubstituted → 24 AMP + 24 H2O + Palmitoyllipoteichoic acid (n=24), linked, D-alanine substituted + 24 Diphosphate  (cytosol)
   Genes: SCO_RS14785
   MetaNetX MNXR28773

42. palmitoyl-lipoteichoic acid synthesis (n=24), linked, N-acetylglucosamine substituted (TECA5S160), EC 2.7.8.-
   Palmitoyllipoteichoic acid (n=24), linked, unsubstituted + 24 UDP-N-acetyl-alpha-D-glucosamine(2-) ⇌ 24 H+ + Palmitoyllipoteichoic acid (n=24), linked, N-acetyl-D-glucosamine + 24 UDP  (cytosol)
   Genes: SCO_RS12880
   MetaNetX MNXR67454

43. anteisopentadecanoyl-lipoteichoic acid synthesis (n=24), linked, unsubstituted (TECA1SAI15), EC 2.7.8.12
   24 CDPglycerol + Diglucosyl-1,2 dianteisopentadecanoylglycerol ⇌ Anteisopentadecanoyllipoteichoic acid (n=24), linked, unsubstituted + 24 CMP + 24 H+  (cytosol)
   Genes: SCO_RS13775
   MetaNetX MNXR28753

44. Anteisopentadecanoyl-lipoteichoic acid synthesis n=24 unlinked D-alanine substituted (TECA3SAI15)
   Anteisopentadecanoyllipoteichoic acid (n=24), linked, unsubstituted + 24 D-alanine + 24 ATP → Anteisopentadecanoyllipoteichoic acid (n=24), linked, D-alanine substituted + 24 AMP + 24 H2O + 24 Diphosphate  (cytosol)
   Genes: SCO_RS14785
   MetaNetX MNXR80543

45. anteisopentadecanoyl-lipoteichoic acid synthesis (n=24), linked, N-acetylglucosamine substituted (TECA5SAI15), EC 2.7.8.-
   Anteisopentadecanoyllipoteichoic acid (n=24), linked, unsubstituted + 24 UDP-N-acetyl-alpha-D-glucosamine(2-) ⇌ Anteisopentadecanoyllipoteichoic acid (n=24), linked, N-acetyl-D-glucosamine + 24 H+ + 24 UDP  (cytosol)
   Genes: SCO_RS12880
   MetaNetX MNXR67461

46. anteisoheptadecanoyl-lipoteichoic acid synthesis (n=24), linked, unsubstituted (TECA1SAI17), EC 2.7.8.12
   24 CDPglycerol + Diglucosyl-1,2 dianteisoheptadecanoylglycerol ⇌ Anteisoheptadecanoyllipoteichoic acid (n=24), linked, unsubstituted + 24 CMP + 24 H+  (cytosol)
   Genes: SCO_RS13775
   MetaNetX MNXR28750

47. Anteisoheptadecanoyl-lipoteichoic acid synthesis n=24 linked glucose substituted (TECA2SAI17)
   Anteisoheptadecanoyllipoteichoic acid (n=24), linked, unsubstituted + 24 UDPglucose ⇌ Anteisoheptadecanoyllipoteichoic acid (n=24), linked, glucose substituted + 24 H+ + 24 UDP  (cytosol)
   MetaNetX MNXR80538

48. Anteisoheptadecanoyl-lipoteichoic acid synthesis n=24 unlinked D-alanine substituted (TECA3SAI17)
   Anteisoheptadecanoyllipoteichoic acid (n=24), linked, unsubstituted + 24 D-alanine + 24 ATP → Anteisoheptadecanoyllipoteichoic acid (n=24), linked, D-alanine substituted + 24 AMP + 24 H2O + 24 Diphosphate  (cytosol)
   Genes: SCO_RS14785
   MetaNetX MNXR28777

49. anteisoheptadecanoyl-lipoteichoic acid synthesis (n=24), linked, N-acetylglucosamine substituted (TECA5SAI17), EC 2.7.8.-
   Anteisoheptadecanoyllipoteichoic acid (n=24), linked, unsubstituted + 24 UDP-N-acetyl-alpha-D-glucosamine(2-) ⇌ Anteisoheptadecanoyllipoteichoic acid (n=24), linked, N-acetyl-D-glucosamine + 24 H+ + 24 UDP  (cytosol)
   Genes: SCO_RS12880
   MetaNetX MNXR67458

50. isotetradecanoyl-lipoteichoic acid synthesis (n=24), linked, unsubstituted (TECA1SI14), EC 2.7.8.12
   24 CDPglycerol + Diglucosyl-1,2 diisotetradecanoylglycerol ⇌ 24 CMP + 24 H+ + Isotetradecanoyllipoteichoic acid (n=24), linked, unsubstituted  (cytosol)
   Genes: SCO_RS13775
   MetaNetX MNXR28751

51. Isotetradecanoyl-lipoteichoic acid synthesis n=24 unlinked D-alanine substituted (TECA3SI14)
   24 D-alanine + 24 ATP + Isotetradecanoyllipoteichoic acid (n=24), linked, unsubstituted → 24 AMP + 24 H2O + Isotetradecanoyllipoteichoic acid (n=24), linked, D-alanine substituted + 24 Diphosphate  (cytosol)
   Genes: SCO_RS14785
   MetaNetX MNXR28778

52. isotetradecanoyl-lipoteichoic acid synthesis (n=24), linked, N-acetylglucosamine substituted (TECA5SI14), EC 2.7.8.-
   Isotetradecanoyllipoteichoic acid (n=24), linked, unsubstituted + 24 UDP-N-acetyl-alpha-D-glucosamine(2-) ⇌ 24 H+ + Isotetradecanoyllipoteichoic acid (n=24), linked, N-acetyl-D-glucosamine + 24 UDP  (cytosol)
   Genes: SCO_RS12880
   MetaNetX MNXR67459

53. isopentadecanoyl-lipoteichoic acid synthesis (n=24), linked, unsubstituted (TECA1SI15), EC 2.7.8.12
   24 CDPglycerol + Diglucosyl-1,2 diisopentadecanoylglycerol ⇌ 24 CMP + 24 H+ + Isopentadecanoyllipoteichoic acid (n=24), linked, unsubstituted  (cytosol)
   Genes: SCO_RS13775
   MetaNetX MNXR28752

54. Isopentadecanoyl-lipoteichoic acid synthesis n=24 unlinked D-alanine substituted (TECA3SI15)
   24 D-alanine + 24 ATP + Isopentadecanoyllipoteichoic acid (n=24), linked, unsubstituted → 24 AMP + 24 H2O + Isopentadecanoyllipoteichoic acid (n=24), linked, D-alanine substituted + 24 Diphosphate  (cytosol)
   Genes: SCO_RS14785
   MetaNetX MNXR28779

55. isopentadecanoyl-lipoteichoic acid synthesis (n=24), linked, N-acetylglucosamine substituted (TECA5SI15), EC 2.7.8.-
   Isopentadecanoyllipoteichoic acid (n=24), linked, unsubstituted + 24 UDP-N-acetyl-alpha-D-glucosamine(2-) ⇌ 24 H+ + Isopentadecanoyllipoteichoic acid (n=24), linked, N-acetyl-D-glucosamine + 24 UDP  (cytosol)
   Genes: SCO_RS12880
   MetaNetX MNXR67460

56. isohexadecanoyl-lipoteichoic acid synthesis (n=24), linked, unsubstituted (TECA1SI16), EC 2.7.8.12
   24 CDPglycerol + Diglucosyl-1,2 diisohexadecanoylglycerol ⇌ 24 CMP + 24 H+ + Isohexadecanoyllipoteichoic acid (n=24), linked, unsubstituted  (cytosol)
   Genes: SCO_RS13775
   MetaNetX MNXR28754

57. Isohexadecanoyl-lipoteichoic acid synthesis n=24 unlinked D-alanine substituted (TECA3SI16)
   24 D-alanine + 24 ATP + Isohexadecanoyllipoteichoic acid (n=24), linked, unsubstituted → 24 AMP + 24 H2O + Isohexadecanoyllipoteichoic acid (n=24), linked, D-alanine substituted + 24 Diphosphate  (cytosol)
   Genes: SCO_RS14785
   MetaNetX MNXR28781

58. isohexadecanoyl-lipoteichoic acid synthesis (n=24), linked, N-acetylglucosamine substituted (TECA5SI16), EC 2.7.8.-
   Isohexadecanoyllipoteichoic acid (n=24), linked, unsubstituted + 24 UDP-N-acetyl-alpha-D-glucosamine(2-) ⇌ 24 H+ + Isohexadecanoyllipoteichoic acid (n=24), linked, N-acetyl-D-glucosamine + 24 UDP  (cytosol)
   Genes: SCO_RS12880
   MetaNetX MNXR67462

59. UDP-N-acetylenolpyruvoylglucosamine reductase (UAPGR), EC 1.1.1.158
   H+ + NADPH + UDP-N-acetyl-3-O-(1-carboxyvinyl)-D-glucosamine → NADP+ + UDP-N-acetylmuramate  (cytosol)
   Genes: SCO_RS14725
   MetaNetX MNXR55988

60. UDP-N-acetylmuramoyl-L-alanine synthetase (UAMAS), EC 6.3.2.8
   L-alanine + ATP + UDP-N-acetylmuramate → ADP + H+ + phosphate + UDP-N-acetylmuramoyl-L-alanine  (cytosol)
   Genes: SCO_RS12075
   MetaNetX MNXR55986

61. UDP-N-acetylmuramoyl-L-alanyl-D-glutamate synthetase (UAMAGS), EC 6.3.2.9
   ATP + D-Glutamate + UDP-N-acetylmuramoyl-L-alanine → ADP + H+ + phosphate + UDP-N-acetylmuramoyl-L-alanyl-D-glutamate  (cytosol)
   Genes: SCO_RS07510
   MetaNetX MNXR5205

62. UDP-N-acetylmuramoyl-L-alanyl-D-glutamyl-meso-2,6-diaminopimelate synthetase (UAAGDS), EC 6.3.2.13
   meso-2,6-Diaminoheptanedioate + ATP + UDP-N-acetylmuramoyl-L-alanyl-D-glutamate → ADP + H+ + phosphate + UDP-N-acetylmuramoyl-L-alanyl-D-gamma-glutamyl-meso-2,6-diaminopimelate  (cytosol)
   MetaNetX MNXR5186

63. UDP-N-acetylmuramoyl-L-alanyl-D-glutamyl-meso-2,6-diaminopimeloyl-D-alanyl-D-alanine synthetase (UGMDDS), EC 6.3.2.15
   D-Alanyl-D-alanine + ATP + UDP-N-acetylmuramoyl-L-alanyl-D-gamma-glutamyl-meso-2,6-diaminopimelate → ADP + H+ + phosphate + UDP-N-acetylmuramoyl-L-alanyl-D-glutamyl-meso-2,6-diaminopimeloyl-D-alanyl-D-alanine  (cytosol)
   MetaNetX MNXR5251

64. Undecaprenyl diphosphate synthase (UDCPDPS), EC 2.5.1.31
   Farnesyl diphosphate + 8 Isopentenyl diphosphate → 8 Diphosphate + Undecaprenyl diphosphate  (cytosol)
   Genes: SCO_RS13785
   MetaNetX MNXR55990

Genes: SCO_RS12880, SCO_RS14790, SCO_RS14795, SCO_RS14785, SCO_RS14800, SCO_RS13775, SCO_RS09075, SCO_RS10955, SCO_RS10950, 1157374.3.118_5_4.peg, SCO_RS12705, SCO_RS16140, SCO_RS11010, SCO_RS07505, SCO_RS05660, SCO_RS08955, SCO_RS11480, 1157374.3.1852_3.peg, 1157374.3.2007_3.peg, 1157374.3.465_3.peg, SCO_RS12855, SCO_RS12825, SCO_RS13735, SCO_RS13740, SCO_RS12820, SCO_RS07515, SCO_RS07510, SCO_RS12075, SCO_RS14725, SCO_RS13535, SCO_RS13785